One subsystem of Model Exported from COBRA Toolbox (emilpaulitz/PCM), a genome-scale metabolic model of Arabidopsis thaliana: 4 reactions and 7 genes.

reaction | equation | compartment | EC | gene rule | PMID
ATP:pyruvate,phosphate phosphotransferase | Adenosine 5-triphosphate + Orthophosphate + Pyruvate → Diphosphate, Pyrophosphate + Adenosine 5-monophosphate + Phosphoenolpyruvate + H+, proton | chloroplast | 2.7.9.1 | lcl_JACBKZ010000009.1_prot_KAF5941683.1_283 | -
L-glutamate:ferredoxin oxidoreductase (transaminating) | alpha-Ketoglutarate, 2-Oxoglutarate + Glutamine + 2 H+, proton + 2 Reduced ferredoxin → 2 Glutamate + 2 Oxidized ferredoxin | chloroplast | 1.4.7.1 | lcl_JACBKZ010000001.1_prot_KAF5960068.1_1152 or lcl_JACBKZ010000006.1_prot_KAF5947539.1_383 | -
acetyl-CoA:oxaloacetate C-acetyltransferase (thioester-hydrolysing) | H2O, water + [FA0705] CoA 2:0 [Acetyl coenzyme A] + Oxaloacetate → CoA + H+, proton + Citrate | chloroplast | 2.3.3.1, 2.3.3.3, 2.3.3.5, 2.3.3.16 | lcl_JACBKZ010000004.1_prot_KAF5952598.1_1478 | -
citrate hydro-lyase (cis-aconitate-forming) | Citrate ⇌ H2O, water + cis-Aconitate | chloroplast | 4.2.1.3 | HYC85_011638 or HYC85_014508 or lcl_JACBKZ010000005.1_prot_KAF5949645.1_409 | -

Genes: lcl_JACBKZ010000001.1_prot_KAF5960068.1_1152, lcl_JACBKZ010000006.1_prot_KAF5947539.1_383, lcl_JACBKZ010000009.1_prot_KAF5941683.1_283, lcl_JACBKZ010000004.1_prot_KAF5952598.1_1478, HYC85_011638, HYC85_014508, lcl_JACBKZ010000005.1_prot_KAF5949645.1_409

Subsystem: MetaCyc:nitrogen remobilization from senescing leaves